L-alanine biosynthesis II in an organism or community that the file does not name
Subsystem of Core_model_1_0_0_alpha (Subasree514/Flux_Simulations), a genome-scale metabolic model of an organism or community that the file does not name. It holds 3 reactions.

- 2-KETOGLUTARATE + L-ALPHA-ALANINE <=> L-Glutamate + Pyruvate in the cytoplasm. ALANINE-AMINOTRANSFERASE-RXN:Alanine aminotransferase (EC 2.6.1.2), no gene assigned.
- 2-KETOGLUTARATE + L-ALPHA-ALANINE <=> Pyruvate + L-Glutamate in the mitochondrion. ALANINE-AMINOTRANSFERASE-RXN:Alanine aminotransferase (EC 2.6.1.2), no gene assigned.
- L-ALPHA-ALANINE + 2-KETOGLUTARATE <=> L-Glutamate + Pyruvate in the peroxisome. ALANINE-AMINOTRANSFERASE-RXN:Alanine aminotransferase (EC 2.6.1.2), no gene assigned.